Cardiolipin Biosynthesis CL(22:5(7Z,10Z,13Z,16Z,19Z)/18:2(9Z,12Z)/16:1(9Z)/18:2(9Z,12Z)) (SMP0325463)

Organism: Mus musculus
Category: Metabolite Pathway / Metabolic

Description:
Cardiolipin (CL) is an important component of the inner mitochondrial membrane where it constitutes about 20% of the total lipid composition. It is essential for the optimal function of numerous enzymes that are involved in mitochondrial energy metabolism (Wikipedia). Cardiolipin biosynthesis occurs mainly in the mitochondria, but there also exists an alternative synthesis route for CDP-diacylglycerol that takes place in the endoplasmic reticulum. This second route may supplement this pathway. All membrane-localized enzymes are coloured dark green in the image. First, dihydroxyacetone phosphate (or glycerone phosphate) from glycolysis is used by the cytosolic enzyme glycerol-3-phosphate dehydrogenase [NAD(+)] to synthesize sn-glycerol 3-phosphate. Second, the mitochondrial outer membrane enzyme glycerol-3-phosphate acyltransferase esterifies an acyl-group to the sn-1 position of sn-glycerol 3-phosphate to form 1-acyl-sn-glycerol 3-phosphate (lysophosphatidic acid or LPA). Third, the enzyme 1-acyl-sn-glycerol-3-phosphate acyltransferase converts LPA into phosphatidic acid (PA or 1,2-diacyl-sn-glycerol 3-phosphate) by esterifying an acyl-group to the sn-2 position of the glycerol backbone. PA is then transferred to the inner mitochondrial membrane to continue cardiolipin synthesis. Fourth, magnesium-dependent phosphatidate cytidylyltransferase catalyzes the conversion of PA into CDP-diacylglycerol. Fifth, CDP-diacylglycerol--glycerol-3-phosphate 3-phosphatidyltransferase synthesizes phosphatidylglycerophosphate (PGP). Sixth, phosphatidylglycerophosphatase and protein-tyrosine phosphatase dephosphorylates PGP to form phosphatidylglycerol (PG). Last, cardiolipin synthase catalyzes the synthesis of cardiolipin by transferring a phosphatidyl group from a second CDP-diacylglycerol to PG. It requires a divalent metal cation cofactor.

References:
PMID 3027100, PMID 3755721, PMID 3015943, PMID 1721057, PMID 16682971, PMID 16141072